A KEGG organism pathway
Organism: Clostridium sp. LQ25 (Prokaryotes > Bacteria > Clostridia > Clostridium)
Projected from a reference pathway through KEGG orthologs, so not all of it need apply to this organism.
Only part of this genome's gene assignments is listed here.

Reaction sequence 1 (genes listed for only part of it)
1. 5-(2-Hydroxyethyl)-4-methylthiazole => 4-Methyl-5-(2-phosphooxyethyl)thiazole. ATP + 5-(2-Hydroxyethyl)-4-methylthiazole <=> ADP + 4-Methyl-5-(2-phosphooxyethyl)thiazole (R04448, EC 2.7.1.50). Catalysed by hydroxyethylthiazole kinase: thiM (ONV75_14130).
2. New starting compound: 4-Amino-5-hydroxymethyl-2-methylpyrimidine => 4-Amino-2-methyl-5-(phosphooxymethyl)pyrimidine. ATP + 4-Amino-5-hydroxymethyl-2-methylpyrimidine <=> ADP + 4-Amino-2-methyl-5-(phosphooxymethyl)pyrimidine (R03471, EC 2.7.1.49). Catalysed by hydroxymethylpyrimidine/phosphomethylpyrimidine kinase: thiD (ONV75_14140).
3. 4-Amino-2-methyl-5-(phosphooxymethyl)pyrimidine => 4-Amino-5-hydroxymethyl-2-methylpyrimidine diphosphate. ATP + 4-Amino-2-methyl-5-(phosphooxymethyl)pyrimidine <=> ADP + 4-Amino-5-hydroxymethyl-2-methylpyrimidine diphosphate (R04509, EC 2.7.4.7). Catalysed by hydroxymethylpyrimidine/phosphomethylpyrimidine kinase: thiD.
4. 4-Amino-5-hydroxymethyl-2-methylpyrimidine diphosphate + 4-Methyl-5-(2-phosphooxyethyl)thiazole => Thiamin monophosphate. Reaction R03223.

Reaction sequence 2 (genes listed for only part of it)
1. Sulfur-carrier protein => Adenylyl-[sulfur-carrier protein]. Sulfur-carrier protein + ATP <=> Adenylyl-[sulfur-carrier protein] + Diphosphate (R07459, EC 2.7.7.73). Catalysed by sulfur carrier protein ThiS adenylyltransferase: thiF (ONV75_11105).
2. Adenylyl-[sulfur-carrier protein] => Thiocarboxy-[sulfur-carrier protein]. [Enzyme]-S-sulfanylcysteine + Adenylyl-[sulfur-carrier protein] + Reduced acceptor <=> AMP + Thiocarboxy-[sulfur-carrier protein] + [Enzyme]-cysteine + Acceptor (R07461, EC 2.8.1.4). Catalysed by tRNA uracil 4-sulfurtransferase: thiI (ONV75_13180).
3. New starting compound: L-Tyrosine => Iminoglycine. L-Tyrosine + S-Adenosyl-L-methionine + Reduced acceptor <=> Iminoglycine + 4-Cresol + 5'-Deoxyadenosine + L-Methionine + Acceptor (R10246, EC 4.1.99.19). Catalysed by 2-iminoacetate synthase: thiH (ONV75_11115), hydG (ONV75_13995).
4. 1-Deoxy-D-xylulose 5-phosphate + Iminoglycine + Thiocarboxy-[sulfur-carrier protein] => 2-[(2R,5Z)-2-Carboxy-4-methylthiazol-5(2H)-ylidene]ethyl phosphate. 1-Deoxy-D-xylulose 5-phosphate + Iminoglycine + Thiocarboxy-[sulfur-carrier protein] <=> 2-[(2R,5Z)-2-Carboxy-4-methylthiazol-5(2H)-ylidene]ethyl phosphate + Sulfur-carrier protein + 2 H2O (R10247, EC 2.8.1.10). Catalysed by thiazole synthase: ONV75_11110.
5. 2-[(2R,5Z)-2-Carboxy-4-methylthiazol-5(2H)-ylidene]ethyl phosphate => 2-(2-Carboxy-4-methylthiazol-5-yl)ethyl phosphate. Reaction R09977.
6. New starting compound: Aminoimidazole ribotide => 4-Amino-2-methyl-5-(phosphooxymethyl)pyrimidine. Aminoimidazole ribotide + S-Adenosyl-L-methionine <=> 4-Amino-2-methyl-5-(phosphooxymethyl)pyrimidine + 5'-Deoxyadenosine + L-Methionine + Formate + CO (R03472, EC 4.1.99.17). Catalysed by phosphomethylpyrimidine synthase: thiC (ONV75_14135).
7. 4-Amino-2-methyl-5-(phosphooxymethyl)pyrimidine => 4-Amino-5-hydroxymethyl-2-methylpyrimidine diphosphate. Reaction R04509 (thiD), as in step 3 of reaction sequence 1.
8. 4-Amino-5-hydroxymethyl-2-methylpyrimidine diphosphate + 2-(2-Carboxy-4-methylthiazol-5-yl)ethyl phosphate => Thiamin monophosphate. Reaction R10712.
9. Thiamin monophosphate => Thiamin diphosphate. Reaction R00617.

Further reactions
* Thiamin monophosphate => Thiamine. Thiamin monophosphate + H2O <=> Thiamine + Orthophosphate (R02135, EC 3.1.3.100). Catalysed by ribosome biogenesis GTPase / thiamine phosphate phosphatase: rsgA (ONV75_06175).
* Thiamin diphosphate => Thiamin monophosphate. Thiamin diphosphate + H2O <=> Thiamin monophosphate + Orthophosphate (R00615, EC 3.6.1.-). Catalysed by ribosome biogenesis GTPase / thiamine phosphate phosphatase: rsgA.
* Thiamine => 4-Amino-5-hydroxymethyl-2-methylpyrimidine + 5-(2-Hydroxyethyl)-4-methylthiazole. Thiamine + H2O <=> 4-Amino-5-hydroxymethyl-2-methylpyrimidine + 5-(2-Hydroxyethyl)-4-methylthiazole + H+ (R02133, EC 3.5.99.2). Catalysed by thiaminase (transcriptional activator TenA): tenA (ONV75_09000).
* 4-Amino-5-aminomethyl-2-methylpyrimidine => 4-Amino-5-hydroxymethyl-2-methylpyrimidine. 4-Amino-5-aminomethyl-2-methylpyrimidine + H2O <=> 4-Amino-5-hydroxymethyl-2-methylpyrimidine + Ammonia (R09993, EC 3.5.99.2). Catalysed by thiaminase (transcriptional activator TenA): tenA.

This pathway is Thiamine metabolism - Clostridium sp. LQ25.
KEGG pathway clol00730
Class: Metabolism > Metabolism of cofactors and vitamins

Modules complete in this genome
* Thiamine salvage pathway, HMP/HET => TMP (M00899)
